17514 (SBRG/Pseudomonas_putida_GEMs): genome-scale metabolic model of an organism or community that the file does not name
File 17514-Final.xml in the GitHub repository SBRG/Pseudomonas_putida_GEMs.

The model has 3089 reactions, 2363 metabolites and 1572 genes. Metabolites by compartment: cytosol 1421, compartment p 484, extracellular space 408, chloroplast 23, mitochondrion 22, endoplasmic reticulum 5.
The model file names no subsystems; reactions are grouped by the subsystem or pathway that their identifiers have in BiGG, VMH, KEGG or MetaCyc, so a group may be only a fragment of its pathway.

Subsystems (reactions, genes):
- Exchange and demand reactions: 436, 0
- Transport, Inner Membrane: 288, 238
- Cofactor and Prosthetic Group Biosynthesis: 161, 152
- Transport, Outer Membrane: 160, 35
- Transport, Outer Membrane Porin: 155, 22
- PHAs Metabolism: 150, 11
- Glycerophospholipid metabolism: 144, 23
- Fatty Acid Metabolism: 140, 13
- Cell Envelope Biosynthesis: 105, 44
- Alternate Carbon Metabolism: 93, 127
- Nucleotide Salvage Pathway: 93, 58
- Inorganic Ion Transport and Metabolism: 73, 81
- Transport: 57, 30
- Reactions with no subsystem: 54, 58
- Transport, ABC system: 53, 69
- Arginine and proline metabolism: 39, 52
- Membrane Lipid Metabolism: 38, 24
- Iron uptake and metabolism: 36, 26
- Murein Recycling: 34, 18
- Alginate biosynthesis: 31, 11
- Aromatic Compounds Degradation, Toluene Pathway: 25, 17
- Purine and Pyrimidine Biosynthesis: 22, 22
- Alternate Carbon and Nitrogen source, Amines and Polyamines Metabolism: 22, 25
- tRNA charging: 21, 22
- Valine, leucine, and isoleucine metabolism: 20, 16
- Oxidative Phosphorylation: 20, 69
- Tyrosine, Tryptophan, and Phenylalanine Metabolism: 19, 25
- Transport, solvent extrusion: 19, 14
- Histidine metabolism: 18, 18
- Aromatic Compounds Degradation, B Ketoadipate pathway: 16, 27
- Methionine Metabolism: 16, 17
- Threonine and Lysine Metabolism: 16, 18
- Alternate Carbon and Nitrogen source, Dipeptide Metabolism: 15, 4
- Lysine metabolism: 15, 12
- Murein Biosynthesis: 15, 11
- Cell Envelope Biosynthesis, LPS Biosynthesis: 14, 6
- Nitrogen metabolism: 13, 16
- Cysteine Metabolism: 12, 20
- Pentose phosphate pathway: 12, 14
- Glycolysis / Gluconeogenesis: 12, 18
- Heavy Metal Tolerance: 11, 10
- Amino Acid Metabolism: 11, 7
- Cell Envelope Biosynthesis, Lipid A Biosynthesis: 11, 9
- Folate Metabolism: 11, 19
- Valine, leucine and isoleucine degradation: 10, 7
- Citric Acid Cycle: 10, 17
- Lipopolysaccharide Biosynthesis / Recycling: 10, 10
- Alanine and Aspartate Metabolism: 10, 14
- Xenobiotic tolerance: 10, 9
- Glycine and Serine Metabolism: 10, 15
- Sulfur metabolism: 9, 9
- Phenylalanine, tyrosine and tryptophan biosynthesis: 9, 11
- Fatty acid biosynthesis: 9, 6
- Cofactor and Prosthetic Group Biosynthesis, Queuosine biosynthesis: 9, 3
- Pyruvate metabolism: 8, 13
- Porphyrin and chlorophyll metabolism: 8, 10
- Alternate Carbon and Nitrogen source, D Amino acids Metabolism: 8, 2
- Fatty acid activation: 7, 2
- Anaplerotic Reactions: 7, 12
- Cell Envelope Biosynthesis, O antigen Biosynthesis: 7, 9
- Cofactor and Prosthetic Group Biosynthesis,  Pyrroloquinoline quinone biosynthesis: 6, 4
- Tyrosine metabolism: 6, 6
- Starch and sucrose metabolism: 6, 4
- Propanoate metabolism: 5, 4
- Glycine, serine and threonine metabolism: 5, 4
- Vitamins and Cofactor Biosynthesis: 5, 5
- Selenoamino acid metabolism: 5, 5
- Aromatic Compounds Degradation, Phenylacetyl CoA Catabolom: 5, 7
- Glutamate metabolism: 5, 8
- Glyoxylate and dicarboxylate metabolism: 5, 5
- Aliphatic open-chain ketones metabolism: 5, 1
- Butanoate metabolism: 4, 4
- Methylglyoxal Metabolism: 4, 3
- Phosphonate and phosphinate metabolism: 4, 4
- Alternate Carbon and Nitrogen source, Nucleotide Metabolism: 4, 4
- Aromatic Compound degradation: 4, 3
- Alternate Carbon, Ascorbate and Aldarate Metabolism: 4, 4
- Purine metabolism: 4, 5
- Lipopolysaccharide/O-antigen Biosynthesis: 4, 5
- Carbohydrates and related molecules: 4, 3
- Alternate Carbon and Nitrogen source, Hydroxy proline metabolism: 3, 3
- Alternate Carbon and Nitrogen source, Ectoine Metabolism: 3, 3
- Alternate Carbon: 3, 4
- TCA cycle: 3, 5
- Tryptophan metabolism: 3, 3
- Cell Envelope Biosynthesis, Cellulose Metabolism: 3, 5
- Cofactor and Prosthetic Group Biosynthesis, Porphyrin and Chlorophyll Metabolism: 3, 3
- Pyrimidine catabolism: 3, 2
- Glyoxylate Metabolism: 3, 3
- Cofactor and Prosthetic Group Biosynthesis, FeS clusters metabolism: 3, 5
- Transport, periplasmatic: 3, 3
- Central Metabolism: 3, 6
- Biosynthesis of steroids: 3, 4
- Valine, leucine and isoleucine biosynthesis: 3, 5
- Transport, extracellular: 3, 0
- Other Amino Acid Metabolism: 2, 3
- beta-Alanine metabolism: 2, 2
- Biomass and maintenance functions: 2, 1
- ROS Detoxification: 2, 4
- Pyrimidine metabolism: 2, 2
- Folate biosynthesis: 2, 3
- Intracellular demand: 2, 0
- Fatty acid synthesis: 2, 3
- Glycolysis: 2, 4
- Aromatic Compounds Degradation, Gallic acid Metabolism: 2, 3
- Glycine, serine, alanine, and threonine metabolism: 2, 2
- Glutathione metabolism: 2, 5
- Amino acids and related molecules: 2, 2
- Aromatic Compounds Degradation, Nicotinic acid pathway: 2, 2
- Nucleotide Metabolism: 2, 2
- Cofactor biosynthesis: Vitamin B12: 2, 2
- Gluconeogenesis: 2, 2
- Respiration: 2, 1
- Inorganic polyphosphates metabolism: 2, 1
- Cofactor and Prosthetic Group Metabolism: 2, 5
- Fructose and mannose metabolism: 2, 2
- 4 hydroxyphenylacetate catabolism: 2, 2
- Cofactor biosynthesis: Riboflavin biosynthesis: 2, 2
- Carbohydrate Metabolism: 2, 2
- Benzoate degradation: 1, 2
- Cofactor and Prosthetic Group Biosynthesis, Thiamine Metabolism: 1, 0
- Alternate Carbon, Butanediol Metabolism: 1, 4
- Methionine and cysteine metabolism: 1, 1
- Redox Metabolism: 1, 2
- Biotin metabolism: 1, 1
- Sulfite metabolism: 1, 1
- Fatty Acid Degradation: 1, 2
- Formaldehyde Metabolism: 1, 1
- Methane metabolism: 1, 8
- Glycogen and sucrose metabolism: 1, 1
- Glycerolipid metabolism: 1, 1
- Heme Degradation: 1, 1
- Inositol Metabolism: 1, 1
- Aromatic Compounds Degradation, Homogentisate pathway: 1, 2
- Nucleotides: 1, 2
- UREA CYCLE: 1, 8
- Glutamate metabolism;Nitrogen metabolism: 1, 1
- Cofactor and Prosthetic Group Biosynthesis, Pantothenate and CoA Biosynthesis: 1, 1
- Purine metabolism (De novo): 1, 1
- Glutamate metabolism;Glutathione metabolism: 1, 2
- Cysteine metabolism;Sulfur metabolism: 1, 1
- Alkaloid biosynthesis II: 1, 1
- Amino acid metabolism: Lysine biosynthesis: 1, 2
- CoA Catabolism: 1, 1
- VITAMIN A METABOLISM: 1, 1
- Hyaluronan metabolism: 1, 1
- Arginine and proline metabolism;Urea cycle and metabolism of amino groups: 1, 1
- Cellulose Metabolism: 1, 1
- Cell Wall/Membrane/Envelope Metabolism: 1, 2
- Energy Production and Conversion: 1, 1
- GlycolysisGluconeogenesis: 1, 1
- Riboflavin metabolism: 1, 1
- Aminosugars metabolism: 1, 1
- Terpenoid backbone biosynthesis: 1, 1

Biomass reaction Biomass P putida KT2440 aa DNA RNA ATP murein FA ions: 0.000223 10-Formyltetrahydrofolate [cytosol] + 0.000223 [2Fe-2S] iron-sulfur cluster [cytosol] + 0.000223 [4Fe-4S] iron-sulfur cluster [cytosol] + 0.000223 5-Methyltetrahydrofolate [cytosol] + 0.000279 Acetyl-CoA [cytosol] + 0.598267 L-Alanine [cytosol] + 0.000223 S-Adenosyl-L-methionine [cytosol] + 0.354251 L-Arginine [cytosol] + 0.158931 L-Asparagine [cytosol] + 0.284685 L-Aspartate [cytosol] + 46.9189 ATP [cytosol] + 0.000223 Biotinyl 5 AMP [cytosol] + 0.004226 Calcium [cytosol] + 0.000223 Chorismate [cytosol] + 0.004226 Chloride [cytosol] + 0.000167 Coenzyme A [cytosol] + 0.002817 Co2+ [cytosol] + 0.159783 CTP [cytosol] + 0.002817 Copper [cytosol] + 0.055652 L-Cysteine [cytosol] + 0.010804 DATP [cytosol] + 0.01721 DCTP [cytosol] + 0.017423 DGTP [cytosol] + 0.010854 DTTP [cytosol] + 0.000223 Flavin adenine dinucleotide oxidized [cytosol] + 0.00634 Fe2+ [cytosol] + 0.00634 Iron (Fe3+) [cytosol] + 0.251507 L-Glutamine [cytosol] + 0.301809 L-Glutamate [cytosol] + 0.431309 Glycine [cytosol] + 0.210704 GTP [cytosol] + 41.3974 H2O [cytosol] + 0.000223 Heme O [cytosol] + 0.126289 L-Histidine [cytosol] + 0.244551 L-Isoleucine [cytosol] + 0.158509 Potassium [cytosol] + 0.628769 L-Leucine [cytosol] + 3e-06 Lipoate (protein bound) [cytosol] + 0.180336 L-Lysine [cytosol] + 3.1e-05 Malonyl CoA [cytosol] + 0.122008 L-Methionine [cytosol] + 0.007044 Magnesium [cytosol] + 0.000223 5,10-Methylenetetrahydrofolate [cytosol] + 0.002817 Molybdate [cytosol] + 0.012699 Two disacharide linked murein units, pentapeptide crosslinked tetrapeptide (A2pm->D-ala) (middle of chain) [compartment p] + 0.003522 Sodium [cytosol] + 0.001786 Nicotinamide adenine dinucleotide [cytosol] + 4.4e-05 Nicotinamide adenine dinucleotide - reduced [cytosol] + 0.000111 Nicotinamide adenine dinucleotide phosphate [cytosol] + 0.000335 Nicotinamide adenine dinucleotide phosphate - reduced [cytosol] + 0.010567 Ammonium [cytosol] + 0.002817 Nickel [cytosol] + 0.00858 Phosphatidylethanolamine (dihexadecanoyl, n-C16:0) [cytosol] + 0.042623 Phosphatidylethanolamine (dihexadec-9enoyl, n-C16:1) [cytosol] + 0.002855 Phosphatidylethanolamine (dioctadecanoyl, n-C18:0) [cytosol] + 0.019426 Phosphatidylethanolamine (dioctadec-11-enoyl, n-C18:1) [cytosol] + 0.004743 Phosphatidylglycerol (dihexadecanoyl, n-C16:0) [cytosol] + 0.023561 Phosphatidylglycerol (dihexadec-9-enoyl, n-C16:1) [cytosol] + 0.001578 Phosphatidylglycerol (dioctadecanoyl, n-C18:0) [cytosol] + 0.010738 Phosphatidylglycerol (dioctadec-11-enoyl, n-C18:1) [cytosol] + 0.191038 L-Phenylalanine [cytosol] + 0.000223 Protoheme [cytosol] + 0.011635 Phospho 6 heptosyl 1 3 ethanolaminephosphate 2 phospho 4 heptosyl 1 5 kdo2 lipidA [cytosol] + 0.26328 L-Proline [cytosol] + 0.03327 Putrescine [cytosol] + 0.000223 Pyridoxal 5'-phosphate [cytosol] + 0.000223 Ubiquinol-8 [cytosol] + 0.000223 Riboflavin [cytosol] + 0.301274 L-Serine [cytosol] + 0.000223 Siroheme [cytosol] + 0.003522 Sulfate [cytosol] + 9.8e-05 Succinyl-CoA [cytosol] + 0.000223 5,6,7,8-Tetrahydrofolate [cytosol] + 0.256324 L-Threonine [cytosol] + 0.077592 L-Tryptophan [cytosol] + 0.135921 L-Tyrosine [cytosol] + 5.5e-05 Undecaprenyl diphosphate [cytosol] + 0.143215 UTP [cytosol] + 0.389034 L-Valine [cytosol] + 0.002817 Zinc [cytosol] => 46.7502 ADP [cytosol] + 46.7502 H+ [cytosol] + 46.7467 Phosphate [cytosol] + 0.73868 Diphosphate [cytosol]

Biomass reaction Biomass P putida KT2440 aa DNA RNA ATP murein FA ions soluble: 0.000223 10-Formyltetrahydrofolate [cytosol] + 0.000223 [2Fe-2S] iron-sulfur cluster [cytosol] + 0.000223 [4Fe-4S] iron-sulfur cluster [cytosol] + 0.000223 5-Methyltetrahydrofolate [cytosol] + 0.000279 Acetyl-CoA [cytosol] + 0.000223 Adenosylcobalamin [cytosol] + 0.598267 L-Alanine [cytosol] + 0.000223 S-Adenosyl-L-methionine [cytosol] + 0.354251 L-Arginine [cytosol] + 0.158931 L-Asparagine [cytosol] + 0.284685 L-Aspartate [cytosol] + 46.9189 ATP [cytosol] + 0.000223 Bis-molybdopterin guanine dinucleotide [cytosol] + 0.000223 Biotinyl 5 AMP [cytosol] + 0.004226 Calcium [cytosol] + 0.000223 Chorismate [cytosol] + 0.004226 Chloride [cytosol] + 1.8e-05 Cardiolipin (tetratetradecanoyl, n-C14:0) [compartment p] + 0.000578 Cardiolipin (tetrahexadecanoyl, n-C16:0) [compartment p] + 0.002873 Cardiolipin (tetrahexadec-9-enoyl, n-C16:1) [compartment p] + 0.000192 Cardiolipin (tetraoctadecanoyl, n-C18:0) [compartment p] + 0.001309 Cardiolipin (tetraoctadec-11-enoyl, n-C18:1) [compartment p] + 0.000167 Coenzyme A [cytosol] + 0.002817 Co2+ [cytosol] + 0.00041 Cyclopropane phosphatidylethanolamine (dihexadec-9,10-cyclo-anoyl, n-C16:0 cyclo) [cytosol] + 0.000226 Cyclopropane phosphatidylglycerol (dihexadec-9,10-cyclo-anoyl, n-C16:0 cyclo) [cytosol] + 0.159783 CTP [cytosol] + 0.002817 Copper [cytosol] + 0.055652 L-Cysteine [cytosol] + 0.010804 DATP [cytosol] + 0.01721 DCTP [cytosol] + 0.017423 DGTP [cytosol] + 0.010854 DTTP [cytosol] + 0.000223 Flavin adenine dinucleotide oxidized [cytosol] + 0.00634 Fe2+ [cytosol] + 0.00634 Iron (Fe3+) [cytosol] + 0.251507 L-Glutamine [cytosol] + 0.301809 L-Glutamate [cytosol] + 0.431309 Glycine [cytosol] + 0.000223 Reduced glutathione [cytosol] + 0.210704 GTP [cytosol] + 41.3974 H2O [cytosol] + 0.000223 Heme O [cytosol] + 0.126289 L-Histidine [cytosol] + 0.244551 L-Isoleucine [cytosol] + 0.158509 Potassium [cytosol] + 0.628769 L-Leucine [cytosol] + 0.000223 Lipoate (protein bound) [cytosol] + 0.008696 Lipopolysacharide LPS from P putida KT2440 [extracellular space] + 0.180336 L-Lysine [cytosol] + 3.1e-05 Malonyl CoA [cytosol] + 0.122008 L-Methionine [cytosol] + 0.007044 Magnesium [cytosol] + 0.000223 5,10-Methylenetetrahydrofolate [cytosol] + 0.002817 Manganese [cytosol] + 0.002817 Molybdate [cytosol] + 0.000223 Molybdopterin guanine dinucleotide [cytosol] + 0.001979 Two linked disacharide tripeptide murein units (uncrosslinked, middle of chain) [compartment p] + 0.000326 Two disacharide linked murein units, tripeptide crosslinked tetrapeptide (A2pm->D-ala) (middle of chain) [compartment p] + 0.007917 Two linked disacharide tetrapeptide murein units (uncrosslinked, middle of chain) [compartment p] + 0.002941 Two disacharide linked murein units, tetrapeptide corsslinked tetrapeptide (A2pm->D-ala) (middle of chain) [compartment p] + 6.6e-05 Three disacharide linked murein units (tetrapeptide crosslinked tetrapeptide (A2pm->D-ala) & tetrapeptide corsslinked tetrapeptide (A2pm->D-ala)) (middle of chain) [compartment p] + 0.003522 Sodium [cytosol] + 0.001786 Nicotinamide adenine dinucleotide [cytosol] + 4.4e-05 Nicotinamide adenine dinucleotide - reduced [cytosol] + 0.000111 Nicotinamide adenine dinucleotide phosphate [cytosol] + 0.000335 Nicotinamide adenine dinucleotide phosphate - reduced [cytosol] + 0.010567 Ammonium [cytosol] + 0.002817 Nickel [cytosol] + 0.000251 Phosphatidylethanolamine (ditetradecanoyl, n-C14:0) [cytosol] + 0.007882 Phosphatidylethanolamine (dihexadecanoyl, n-C16:0) [cytosol] + 0.039155 Phosphatidylethanolamine (dihexadec-9enoyl, n-C16:1) [cytosol] + 0.002622 Phosphatidylethanolamine (dioctadecanoyl, n-C18:0) [cytosol] + 0.017845 Phosphatidylethanolamine (dioctadec-11-enoyl, n-C18:1) [cytosol] + 0.000138 Phosphatidylglycerol (ditetradecanoyl, n-C14:0) [cytosol] + 0.004354 Phosphatidylglycerol (dihexadecanoyl, n-C16:0) [cytosol] + 0.021632 Phosphatidylglycerol (dihexadec-9-enoyl, n-C16:1) [cytosol] + 0.001449 Phosphatidylglycerol (dioctadecanoyl, n-C18:0) [cytosol] + 0.009859 Phosphatidylglycerol (dioctadec-11-enoyl, n-C18:1) [cytosol] + 0.191038 L-Phenylalanine [cytosol] + 0.000223 Protoheme [cytosol] + 0.000223 Reduced pyrroloquinoline-quinone [cytosol] + 0.26328 L-Proline [cytosol] + 0.03327 Putrescine [cytosol] + 0.000223 Pyridoxal 5'-phosphate [cytosol] + 0.000223 Pyoverdine P putida specific [extracellular space] + 0.000223 Ubiquinol-8 [cytosol] + 0.000223 Riboflavin [cytosol] + 0.301274 L-Serine [cytosol] + 0.000223 Siroheme [cytosol] + 0.003522 Sulfate [cytosol] + 9.8e-05 Succinyl-CoA [cytosol] + 0.000223 5,6,7,8-Tetrahydrofolate [cytosol] + 0.000223 Tetrahydromonapterin [cytosol] + 0.000223 Thiamine diphosphate [cytosol] + 0.256324 L-Threonine [cytosol] + 0.077592 L-Tryptophan [cytosol] + 0.135921 L-Tyrosine [cytosol] + 5.5e-05 Undecaprenyl diphosphate [cytosol] + 0.143215 UTP [cytosol] + 0.389034 L-Valine [cytosol] + 0.002817 Zinc [cytosol] => 46.7502 ADP [cytosol] + 46.7502 H+ [cytosol] + 46.7467 Phosphate [cytosol] + 0.73868 Diphosphate [cytosol]